Pentose and glucuronate interconversions in Streptococcus vestibularis
Subsystem of 1343.68 (emmamglass/ProbioticsAndWomensHealth), a genome-scale metabolic model of Streptococcus vestibularis. It holds 4 reactions and 4 genes.
The model file names no subsystems; reactions are grouped by the subsystem or pathway that their identifiers have in BiGG, VMH, KEGG or MetaCyc, so a group may be only a fragment of its pathway.
Identifiers like sbu:SpiBuddy_3010 are KEGG genes, often of other species, which seem to stand in for this genome's matching genes.

- D-Altronate + NAD ⇌ D-Tagaturonate + NADH + H+ in the cytosol. D-Altronate:NAD+ 3-oxidoreductase (EC 1.1.1.58), encoded by sbu:SpiBuddy_3010.
- Xylitol + NAD ⇌ D-Lyxulose + NADH + H+ in the cytosol. 2,3-cis-polyol(DPN) dehydrogenase (C3-5) (EC 1.1.1.9), encoded by roo:G5S37_04780.
- beta-D-Xylose + NADP ⇌ D-Xylonolactone + NADPH + H+ in the cytosol. D-xylose:NADP+ 1-oxidoreductase (EC 1.1.1.179), encoded by ppy:PPE_00921.
- UTP + Glucose-1-phosphate ⇌ PPi + UDP-glucose in the cytosol. GALU (EC 2.7.7.9), encoded by ssr:SALIVB_1970.

Genes: sbu:SpiBuddy_3010, roo:G5S37_04780, ppy:PPE_00921, ssr:SALIVB_1970